One subsystem of 1747.94 (emmamglass/PATHGENN), a genome-scale metabolic model of Cutibacterium acnes: 8 reactions and 6 genes.
The model file names no subsystems; reactions are grouped by the subsystem or pathway that their identifiers have in BiGG, VMH, KEGG or MetaCyc, so a group may be only a fragment of its pathway.
Gene identifiers with a prefix, such as net:Neut_0907, appear to be sequence matches in KEGG and can belong to other species.

1. Udp-N-Acetylmuramoyl-L-Alanyl-D-Glutamyl-L-Lysine:Alanyl-D-Alanine Ligase (Adp-Forming), EC 6.3.2.10
   UDP-N-acetylmuramoyl-L-alanyl-D-glutamyl-L-lysine + ATP + Ala-Ala <-> UDP-N-acetylmuramoyl-L-alanyl-D-glutamyl-L-lysyl-D-alanyl-D-alanine + ADP + Phosphate + H+  (cytosol)
   Genes: net:Neut_0907 or cacn:RN83_04335

2. Undecaprenyl-diphosphate phosphohydrolase, EC 3.6.1.27
   Bactoprenyl diphosphate + H2O -> Phosphate + 2 H+ + Undecaprenylphosphate  (cytosol)
   Genes: pad:TIIST44_03935

3. Udpmurac(Oyl-L-Ala-D-Gamma-Glu-L-Lys-D-Ala-D-Ala):Undecaprenyl-Phosphate Phospho-N-Acetylmuramoyl-Pentapeptide-Transferase, EC 2.7.8.13
   UDPMurAc(oyl-L-Ala-D-gamma-Glu-L-Lys-D-Ala-D-Ala) + Undecaprenylphosphate <-> MurAc(oyl-L-Ala-D-gamma-Glu-L-Lys-D-Ala-D-Ala)-diphospho- undecaprenol + UMP  (cytosol)
   Genes: pac:PPA0755

4. Udp-N-Acetylmuramoyl-L-Alanyl-Gamma-D-Glutamyl-Meso-2,6-Diaminopimeloyl-D-Alanyl-D-Alanine:Undecaprenyl-Phosphate Phospho-N-Acetylmuramoyl-Pentapeptide-Transferase, EC 2.7.8.13
   Undecaprenylphosphate + UDP-N-acetylmuramoyl-L-alanyl-D-glutamyl-6-carboxy-L-lysyl-D-alanyl- D-alanine <-> UMP + Undecaprenyl-diphospho-N-acetylmuramoyl-L-alanyl-D-glutamyl-meso-2-6-diaminopimeloyl-D-alanyl-D-alanine  (cytosol)
   Genes: pac:PPA0755

5. Udp-N-Acetyl-D-Glucosamine:Undecaprenyl-Diphospho-N-Acetylmuramoyl-L-Alanyl-Gamma-D-Glutamyl-Meso-2,6-Diaminopimeloyl-D-Alanyl-D-Alanine 4-Beta-N-Acetylglucosaminlytransferase, EC 2.4.1.227
   Undecaprenyl-diphospho-N-acetylmuramoyl-L-alanyl-D-glutamyl-meso-2-6-diaminopimeloyl-D-alanyl-D-alanine + UDP-N-acetylglucosamine <-> Undecaprenyl-diphospho-N-acetylmuramoyl--N-acetylglucosamine-L-ala-D-glu-meso-2-6-diaminopimeloyl-D-ala-D-ala + UDP  (cytosol)
   Genes: lxy:O159_16300 or pad:TIIST44_10650

6. Udp-N-Acetyl-D-Glucosamine:N-Acetyl-Alpha-D-Muramyl(Oyl-L-Ala-Gamma-D-Glu-L-Lys-D-Ala-D-Ala)-Diphosphoundecaprenol 4-Beta-N-Acetylglucosaminlytransferase, EC 2.4.1.227
   MurAc(oyl-L-Ala-D-gamma-Glu-L-Lys-D-Ala-D-Ala)-diphospho- undecaprenol + UDP-N-acetylglucosamine <-> Undecaprenyl-diphospho-N-acetylmuramoyl-(N-acetylglucosamine)-L-alanyl-gamma-D-glutamyl-L-lysyl-D-alanyl-D-alanine + UDP  (cytosol)
   Genes: lxy:O159_16300 or pad:TIIST44_10650

7. UDP-N-acetylmuramoyl-L-alanyl-D-glutamate:L-lysine ligase, EC 6.3.2.7
   ATP + L-Lysine + UDP-N-acetylmuramoyl-L-alanyl-D-glutamate -> UDP-N-acetylmuramoyl-L-alanyl-gamma-D-glutamyl-L-lysine + ADP + Phosphate + H+  (cytosol)

8. UDP-N-acetylmuramoyl-L-alanyl-D-glutamyl-L-lysine:alanyl-D-alanine, EC 6.3.2.10
   ATP + Ala-Ala + UDP-N-acetylmuramoyl-L-alanyl-gamma-D-glutamyl-L-lysine -> UDPMurAc(oyl-L-Ala-D-gamma-Glu-L-Lys-D-Ala-D-Ala) + ADP + Phosphate + H+  (cytosol)

Genes: net:Neut_0907, cacn:RN83_04335, pad:TIIST44_03935, lxy:O159_16300, pad:TIIST44_10650, pac:PPA0755

Subsystem: Peptidoglycan biosynthesis